Phycisphaera-mikurensis (paromita98/RECONSTRUCTION-OF-GENOME-SCALE-METABOLIC-MODEL): 3-chlorocatechol degradation I (ortho)
Organism: Phycisphaera mikurensis
3 reactions and 1 gene.

1. 3-oxoadipate:NAD+ oxidoreductase, EC 1.3.1.32
   H+ + NADH + Maleylacetate → NAD + 3-Oxoadipate  (cytosol)
   Genes: NC_017080_1_3040676_3042100

2. 3-oxoadipate:NADP+ oxidoreductase, EC 1.3.1.32
   H+ + NADPH + Maleylacetate → NADP + 3-Oxoadipate  (cytosol)
   Genes: NC_017080_1_3040676_3042100

3. maleylacetate reductase, EC 1.3.1.32
   H+ + NADH + 5-Methylmaleylacetate → NAD + 2-Methyl-3-oxoadipate  (cytosol)
   Genes: NC_017080_1_3040676_3042100